Lactobacillus panis DSM 6035 (Tjmoutinho/Lactobacillus), a genome-scale metabolic model of Limosilactobacillus panis DSM 6035: subsystems with one or two reactions
The model file names no subsystems; reactions are grouped by the subsystem or pathway that their identifiers have in BiGG, VMH, KEGG or MetaCyc, so a group may be only a fragment of its pathway.

- H2O + NAD + trans-2-Methyl-5-isopropylhexa-2,5-dienal ⇌ NADH + 2 H+ + trans-2-Methyl-5-isopropylhexa-2,5-dienoic acid in the cytosol. trans-2-Methyl-5-isopropylhexa-2,5-dienal dehydrogenase (EC 1.2.1.-), encoded by 1423782_._4_._peg_._448.
- H2O + NAD + cis-2-Methyl-5-isopropylhexa-2,5-dienal ⇌ NADH + 2 H+ + cis-2-Methyl-5-isopropylhexa-2,5-dienoic acid in the cytosol. cis-2-Methyl-5-isopropylhexa-2,5-dienal dehydrogenase (EC 1.2.1.-), encoded by 1423782_._4_._peg_._448.
Subsystem: Limonene and pinene degradation

- S-Ribosylhomocysteine → Homocysteine + 4-5-dihydroxy-2-3-pentanedione in the cytosol. S-ribosylhomocysteine lyase (EC 4.4.1.21), encoded by 1423782_._4_._peg_._566.
Subsystem: S-adenosyl-L-methionine cycle I

- ATP + CoA + Citrate ⇌ ADP + Phosphate + Acetyl-CoA + Oxaloacetate in the cytosol. acetyl-CoA:oxaloacetate C-acetyltransferase [(pro-S)-carboxymethyl-forming, ADP-phosphorylating] (EC 2.3.3.8), encoded by 1423782_._4_._peg_._507.
- L-Malate ⇌ H2O + Fumarate in the cytosol. (S)-malate hydro-lyase (fumarate-forming) (EC 4.2.1.2), encoded by 1423782_._4_._peg_._92.
Subsystem: Citrate cycle (TCA cycle)

- Putrescine + Spermidine ⇌ 1,3-Propanediamine + Homospermidine in the cytosol. Spermidine:putrescine 4-aminobutyltransferase (propane-1,3-diamine-forming) (EC 2.5.1.44, 2.5.1.45), encoded by 1423782_._4_._peg_._1837.
Subsystem: homospermidine biosynthesis

- H2O + PPi → 2 Phosphate + H+ in the cytosol. diphosphate phosphohydrolase (EC 3.6.1.1), encoded by 1423782_._4_._peg_._1150 or 1423782_._4_._peg_._1598.
Subsystem: (aminomethyl)phosphonate degradation

- 2 Putrescine ⇌ NH3 + Homospermidine in the cytosol. Putrescine:putrescine 4-aminobutyltransferase (ammonia-forming) (EC 2.5.1.44), encoded by 1423782_._4_._peg_._1837.
Subsystem: Tropane, piperidine and pyridine alkaloid biosynthesis

- CTP + Ciliatine ⇌ PPi + H+ + CMPciliatine in the cytosol. CTP:ethanolamine-phosphate cytidylyltransferase (EC 2.7.7.14), encoded by 1423782_._4_._peg_._1935.
Subsystem: Phosphonate and phosphinate metabolism

- D-Mucic acid → H2O + 5-Dehydro-4-deoxy-D-glucarate in the cytosol. galactarate hydro-lyase (5-dehydro-4-deoxy-D-glucarate-forming) (EC 4.2.1.42), encoded by 1423782_._4_._peg_._1610 or 1423782_._4_._peg_._1990.
- Phosphate + H+ + GDP-L-galactose ⇌ GDP + L-Galactose 1-phosphate in the cytosol. rxn07493 (EC 2.7.7.-, 2.7.7.69), encoded by 1423782_._4_._peg_._1169.
Subsystem: Ascorbate and aldarate metabolism

- ATP + Acetate ⇌ ADP + Acetylphosphate in the cytosol. ATP:acetate phosphotransferase (EC 2.7.2.1, 2.7.2.15), encoded by 1423782_._4_._peg_._534.
- Phosphate + Acetyl-CoA ⇌ CoA + Acetylphosphate in the cytosol. acetyl-CoA:phosphate acetyltransferase (EC 2.3.1.8), encoded by 1423782_._4_._peg_._1341.
Subsystem: Taurine and hypotaurine metabolism

- H2O + Inositol 1-phosphate → Phosphate + L-Inositol in the cytosol. 1D-myo-Inositol 1-phosphate phosphohydrolase (EC 3.1.3.25), encoded by 1423782_._4_._peg_._1021.
- H2O + Inositol 4-phosphate → Phosphate + L-Inositol in the cytosol. 1D-myo-Inositol 4-phosphate phosphohydrolase (EC 3.1.3.25), encoded by 1423782_._4_._peg_._1021.
Subsystem: Inositol phosphate metabolism

- H2O + NAD + beta-Alanopine ⇌ NADH + Pyruvate + H+ + beta-Alanine in the cytosol. N-(D-1-carboxyethyl)-beta-alanine:NAD+ oxidoreductase (beta-alanine-forming) (EC 1.5.1.26), encoded by 1423782_._4_._peg_._1166.
Subsystem: pyruvate fermentation to opines

- H2O + 2 H+ + Citrulline ⇌ CO2 + NH3 + Ornithine in the cytosol. L-Citrulline N5-carbamoyldihydrolase (EC 3.5.1.20), encoded by 1423782_._4_._peg_._1080 or 1423782_._4_._peg_._746.
Subsystem: L-proline biosynthesis II (from arginine)

- S-Adenosyl-L-methionine + Cycloartenol ⇌ S-Adenosyl-homocysteine + H+ + 24-Methylenecycloartanol in the cytosol. rxn07312 (EC 2.1.1.41), encoded by 1423782_._4_._peg_._1167.
- S-Adenosyl-L-methionine + Zymosterol ⇌ S-Adenosyl-homocysteine + H+ + Fecosterol in the cytosol. S-Adenosyl-L-methionine:zymosterol C-methyltransferase (EC 2.1.1.41), encoded by 1423782_._4_._peg_._1167.
Subsystem: Steroid biosynthesis

- 2 Sucrose ⇌ D-Glucose + 1F-beta-D-Fructosylsucrose in the cytosol. sucrose:sucrose 1'-beta-D-fructosyltransferase (EC 2.4.1.99), encoded by 1423782_._4_._peg_._875 or 1423782_._4_._peg_._985.
Subsystem: fructan biosynthesis

- Glycerol [cytosol] ⇌ Glycerol [extracellular]. glycerol transport in/out via diffusion reversible, encoded by 1423782_._4_._peg_._1701.
Subsystem: glycerol degradation I

- ATP + Dephospho-CoA ⇌ Adenine + 2'-(5''-triphosphoribosyl)-3'-dephospho-CoA in the cytosol. ATP:3'-dephospho-CoA 5-triphosphoribosyltransferase (EC 2.4.2.52, 2.7.8.25), encoded by 1423782_._4_._peg_._592.
Subsystem: citrate lyase activation

- L-Arginine + Glyceraldehyde3-phosphate ⇌ Phosphate + H+ + L-N2-(2-Carboxyethyl)arginine in the cytosol. rxn03762 (EC 2.5.1.66), encoded by 1423782_._4_._peg_._252 or 1423782_._4_._peg_._604.
Subsystem: Clavulanic acid biosynthesis

- Sedoheptulose 1,7-bisphosphate ⇌ Glycerone-phosphate + D-Erythrose4-phosphate in the cytosol. Sedoheptulose 1,7-bisphosphate D-glyceraldehyde-3-phosphate-lyase (EC 4.1.2.-, 4.1.2.13), encoded by 1423782_._4_._peg_._1360.
- Phosphate + D-fructose-6-phosphate → H2O + Acetylphosphate + D-Erythrose4-phosphate in the cytosol. D-fructose-6-phosphate D-erythrose-4-phosphate-lyase (adding phosphate; acetyl-phosphate-forming) (EC 4.1.2.22), encoded by 1423782_._4_._peg_._937.
Subsystem: Carbon fixation in photosynthetic organisms

- H2O + Benzamide → NH3 + Benzoate in the cytosol. Acylamide aminohydrolase (EC 3.5.1.4), encoded by 1423782_._4_._peg_._1393 or 1423782_._4_._peg_._956.
Subsystem: Aminobenzoate degradation

- NADP + 3-Hydroxybutanoyl-CoA ⇌ NADPH + 2 H+ + Acetoacetyl-CoA in the cytosol. (S)-3-Hydroxybutanoyl-CoA:NADP+ oxidoreductase (EC 1.1.1.157, 1.1.1.36), encoded by 1423782_._4_._peg_._612.
Subsystem: acetyl-CoA fermentation to butanoate II

- H2O + Acetyl-CoA + Acetoacetyl-CoA → CoA + H+ + HMG-CoA in the cytosol. acetyl-CoA:acetoacetyl-CoA C-acetyltransferase (thioester-hydrolysing, carboxymethyl-forming) (EC 2.3.3.10, 4.1.3.5), encoded by 1423782_._4_._peg_._1054.
Subsystem: Synthesis and degradation of ketone bodies

- CMP + 2 H+ + Plasmenylethanolamine ⇌ CDPethanolamine + 1-Alkenyl-2-acylglycerol in the cytosol. rxn07261 (EC 2.7.8.1), encoded by 1423782_._4_._peg_._1501.
- CDPethanolamine + 1-Alkyl-2-acylglycerol ⇌ CMP + 2 H+ + 1-Alkyl-2-acylglycerophosphoethanolamine in the cytosol. CDPethanolamine:1-alkyl-2-acylglycerol ethanolaminephosphotransferase (EC 2.7.8.1), encoded by 1423782_._4_._peg_._1501.
Subsystem: Ether lipid metabolism

- Formamide ⇌ H2O + HCN in the cytosol. formamide hydro-lyase (cyanide-forming) (EC 2.7.1.59, 4.2.1.66, 5.1.3.8), encoded by 1423782_._4_._peg_._559.
- (Z)-Phenylacetaldehyde oxime ⇌ H2O + Benzyl cyanide in the cytosol. (Z)-phenylacetaldehyde-oxime hydro-lyase (EC 4.99.1.7), encoded by 1423782_._4_._peg_._513.
Subsystem: Cyanoamino acid metabolism

- ATP + Lipoate ⇌ PPi + Lipoyl-AMP in the cytosol. ATP:lipoate adenylyltransferase (EC 2.7.7.63), encoded by 1423782_._4_._peg_._1117 or 1423782_._4_._peg_._931.
Subsystem: Lipoic acid metabolism

- UDP-galactose + Undecaprenylphosphate ⇌ UMP + alpha-D-Galactosyl-diphosphoundecaprenol in the cytosol. UDP galactose:undecaprenyl-phosphate galactose phosphotransferase (EC 2.7.8.6), encoded by 1423782_._4_._peg_._1545.
Subsystem: succinoglycan biosynthesis

- H2O + NAD + 1-Hydroxy-2-naphthaldehyde ⇌ NADH + 2 H+ + 1-Hydroxy-2-naphthoate in the cytosol. rxn03921 (EC 1.2.1.-), encoded by 1423782_._4_._peg_._448.
- H2O + NAD + o-Formylbenzoic acid ⇌ NADH + 2 H+ + Phthalate in the cytosol. 2-formylbenzoate:NAD+ oxidoreductase (EC 1.2.1.78), encoded by 1423782_._4_._peg_._448.
Subsystem: Polycyclic aromatic hydrocarbon degradation

- NAD + trans-3-Chloro-2-propene-1-ol ⇌ NADH + H+ + 3-Chloroallyl aldehyde in the cytosol. trans-3-Chloro-2-propene-1-ol:NAD+ oxidoreductase (EC 1.1.1.1), encoded by 1423782_._4_._peg_._1416 or 1423782_._4_._peg_._342 or 1423782_._4_._peg_._644 or 1423782_._4_._peg_._739 or 1423782_._4_._peg_._87 or 1423782_._4_._peg_._893.
- NAD + cis-3-Chloro-2-propene-1-ol ⇌ NADH + H+ + cis-3-Chloroallyl aldehyde in the cytosol. cis-3-Chloro-2-propene-1-ol:NAD+ oxidoreductase (EC 1.1.1.1), encoded by 1423782_._4_._peg_._1416 or 1423782_._4_._peg_._342 or 1423782_._4_._peg_._644 or 1423782_._4_._peg_._739 or 1423782_._4_._peg_._87 or 1423782_._4_._peg_._893.
Subsystem: Chloroalkane and chloroalkene degradation

- S-Adenosyl-L-methionine + Apigenin ⇌ S-Adenosyl-homocysteine + H+ + Acacetin in the cytosol. S-Adenosyl-L-methionine:5,7,4'-trihydroxyflavone 4'-O-methyltransferase (EC 2.1.1.75), encoded by 1423782_._4_._peg_._399.
Subsystem: Flavone and flavonol biosynthesis

- Isopentenyldiphosphate + Farnesyldiphosphate → PPi + H+ + trans,trans,cis-Geranylgeranyl diphosphate in the cytosol. Farnesyl diphosphate:Isopentenyl diphosphate farnesyl cistransferase (EC 2.5.1.-), encoded by 1423782_._4_._peg_._1065.
Subsystem: rubber biosynthesis

- beta-Alanyl-CoA ⇌ NH3 + Acrylyl-CoA in the cytosol. beta-alanyl-CoA ammonia-lyase (acryloyl-CoA-forming) (EC 4.3.1.6), encoded by 1423782_._4_._peg_._1204.
- NADH + 2 H+ + beta-Alanine ⇌ H2O + NAD + 3-Aminopropanal in the cytosol. 3-aminopropanal:NAD+ oxidoreductase (EC 1.2.1.-, 1.2.1.19, 1.2.1.3), encoded by 1423782_._4_._peg_._740.
Subsystem: beta-Alanine metabolism

- H2O + NADP + Nitrite ⇌ NADPH + H+ + Nitrate in the cytosol. nitrite:NADP+ oxidoreductase (EC 1.7.1.2, 1.7.1.3), encoded by 1423782_._4_._peg_._1860.
Subsystem: Nitrogen metabolism

- DMAPP + Leachianone G ⇌ PPi + H+ + Sophoraflavanone G in the cytosol. dimethylallyl-diphosphate:leachianone-G 2''-dimethylallyltransferase (EC 2.5.1.71), encoded by 1423782_._4_._peg_._1283.
Subsystem: sophoraflavanone G biosynthesis

- NAD + 6-Phospho-D-gluconate ⇌ NADH + CO2 + D-Ribulose5-phosphate in the cytosol. rxn11040 (EC 1.1.1.343, 1.1.1.44), encoded by 1423782_._4_._peg_._195 or 1423782_._4_._peg_._283.
Subsystem: heterolactic fermentation

- ADP [cytosol] + Phosphate [cytosol] + 4 H+ [extracellular] ⇌ H2O [cytosol] + ATP [cytosol] + 3 H+ [cytosol]. F(1)-ATPase (EC 3.6.3.14, 7.1.2.2), encoded by 1423782_._4_._peg_._598 and 1423782_._4_._peg_._599 and 1423782_._4_._peg_._600 and 1423782_._4_._peg_._601.
Subsystem: ATP biosynthesis

- L-Alanine ⇌ D-Alanine in the cytosol. alanine racemase (EC 5.1.1.1), encoded by 1423782_._4_._peg_._513 or 1423782_._4_._peg_._987.
- ATP + 2 D-Alanine → ADP + Phosphate + H+ + Ala-Ala in the cytosol. D-AlanineD-Alanine ligase (ADP-forming) (EC 6.3.2.4), no gene assigned.
Subsystem: D-Alanine metabolism

- CTP + KDO → PPi + H+ + CMP-KDO in the cytosol. CTP:3-deoxy-D-manno-octulosonate cytidylyltransferase (EC 2.7.7.38), encoded by 1423782_._4_._peg_._1066.
Subsystem: Lipopolysaccharide biosynthesis

- D-Lactate + Ubiquinone-8 → Pyruvate + Ubiquinol-8 in the cytosol. D-lactate dehydrogenase (EC 1.1.-.-, 1.1.2.4, 1.1.5.-), encoded by 1423782_._4_._peg_._1702 or 1423782_._4_._peg_._1705 or 1423782_._4_._peg_._1707 or 1423782_._4_._peg_._1711 or 1423782_._4_._peg_._1878 or 1423782_._4_._peg_._1879 or 1423782_._4_._peg_._22 or 1423782_._4_._peg_._446.
Subsystem: superpathway of methylglyoxal degradation

- NADH + H+ + Ubiquinone-8 → NAD + Ubiquinol-8 in the cytosol. dihydronicotinamide adenine dinucleotide-coenzyme Q reductase (EC 1.6.5.2, 1.6.5.3, 1.6.5.9), encoded by 1423782_._4_._peg_._1422.
Subsystem: aerobic respiration I (cytochrome c)

- H2O + 2'-Hydroxybiphenyl-2-sulfinate ⇌ Sulfite + 2-Biphenylol in the cytosol. 2'-hydroxybiphenyl-2-sulfinate sulfohydrolase (EC 3.13.1.3), encoded by 1423782_._4_._peg_._1145.
Subsystem: dibenzothiophene desulfurization

- H2O + 3-Ketolactose ⇌ beta-D-Glucose + 3-Keto-beta-D-galactose in the cytosol. 3-Ketolactose galactohydrolase (EC 3.2.1.23), encoded by 1423782_._4_._peg_._1729 or 1423782_._4_._peg_._867.
Subsystem: lactose degradation II

- NAD + (Hydroxymethylphenyl)succinyl-CoA ⇌ NADH + H+ + Benzoylsuccinyl-CoA in the cytosol. (3S)-3-Hydroxyacyl-CoA:NAD+ oxidoreductase (EC 1.1.1.35), encoded by 1423782_._4_._peg_._612.
Subsystem: Toluene degradation

- Violaxanthin ⇌ Neoxanthin in the cytosol. violaxanthin-neoxanthin isomerase (epoxide-opening) (EC 5.3.99.9), encoded by 1423782_._4_._peg_._1249 or 1423782_._4_._peg_._422.
- 9'-cis-Neoxanthin ⇌ 9-cis-Violaxanthin in the cytosol. violaxanthin-neoxanthin isomerase (epoxide-opening) (EC 5.3.99.9), encoded by 1423782_._4_._peg_._1249 or 1423782_._4_._peg_._422.
Subsystem: Carotenoid biosynthesis

- NADH + H+ + Chloral hydrate ⇌ H2O + NAD + Trichloroethanol in the cytosol. Trichloroethanol:NAD+ oxidoreductase (EC 1.1.1.1), encoded by 1423782_._4_._peg_._1416 or 1423782_._4_._peg_._342 or 1423782_._4_._peg_._644 or 1423782_._4_._peg_._739 or 1423782_._4_._peg_._87 or 1423782_._4_._peg_._893.
Subsystem: Metabolism of xenobiotics by cytochrome P450

- CMP-N-acetylneuraminate + GM3 ⇌ CMP + H+ + GD3 in the cytosol. CMP-N-acetylneuraminate:alpha-N-acetylneuraminyl-2,3-beta-D-galactoside alpha-2,8-N-acetylneuraminyltransferase (EC 2.4.99.8), encoded by 1423782_._4_._peg_._797.
- H2O + GM1 ⇌ Galactose + GM2 in the cytosol. D-Galactosyl-N-acetyl-D-galactosaminyl-(N-acetylneuraminyl)-D- galactosyl-D-glucosylceramide galactohydrolase (EC 3.2.1.23), encoded by 1423782_._4_._peg_._1729 or 1423782_._4_._peg_._867.
Subsystem: Glycosphingolipid biosynthesis - ganglio series

- NADPH + H+ + N2-Acetyl-L-aminoadipyl-delta-phosphate → NADP + Phosphate + N2-Acetyl-L-aminoadipate semialdehyde in the cytosol. rxn04658 (EC 1.2.1.-), encoded by 1423782_._4_._peg_._448.
Subsystem: L-lysine biosynthesis V

- PRPP + 5-FU ⇌ PPi + 5-Fluorouridine monophosphate in the cytosol. 5-fluorouridine monophosphate:diphosphate phospho-alpha-D-ribosyl-transferase (EC 2.4.2.10), encoded by 1423782_._4_._peg_._417.
- H2O + H+ + 5'-Deoxy-5-fluorocytidine ⇌ NH3 + Doxifluridine in the cytosol. 5'-deoxy-5-fluorocytidine aminohydrolase (EC 3.5.4.5), encoded by 1423782_._4_._peg_._800 or 1423782_._4_._peg_._997.
Subsystem: Drug metabolism - other enzymes

- H2O + Acrylamide → NH3 + Acrylate in the cytosol. AMID5 (EC 3.5.1.4), encoded by 1423782_._4_._peg_._1393 or 1423782_._4_._peg_._956.
Subsystem: Styrene degradation

- CO2 + 2-Oxobutyrate ⇌ H+ + Methyloxaloacetate in the cytosol. methyloxaloacetate carboxy-lyase (2-oxobutanoate-forming) (EC 4.1.1.3), encoded by 1423782_._4_._peg_._676.
Subsystem: C5-Branched dibasic acid metabolism

- NAD + 3,4-Dihydroxyphenylethyleneglycol ⇌ NADH + H+ + 3,4-Dihydroxymandelaldehyde in the cytosol. 3,4-Dihydroxyphenylethyleneglycol:NAD+ oxidoreductase (EC 1.1.1.1), encoded by 1423782_._4_._peg_._1416 or 1423782_._4_._peg_._342 or 1423782_._4_._peg_._644 or 1423782_._4_._peg_._739 or 1423782_._4_._peg_._87 or 1423782_._4_._peg_._893.
Subsystem: Tyrosine metabolism

- ATP + Sedoheptulose7-phosphate ⇌ ADP + H+ + Sedoheptulose 1,7-bisphosphate in the cytosol. ATP:Sedoheptulose 7-phosphate 1-phosphotransferase (EC 2.7.1.11), encoded by 1423782_._4_._peg_._1612 or 1423782_._4_._peg_._838.
Subsystem: sedoheptulose bisphosphate bypass

- NADP + D-glucose-6-phosphate ⇌ NADPH + H+ + 6-phospho-D-glucono-1-5-lactone in the cytosol. D-glucose-6-phosphate:NADP+ 1-oxidoreductase (EC 1.1.1.363, 1.1.1.49), encoded by 1423782_._4_._peg_._196.
Subsystem: pentose phosphate pathway (oxidative branch) I

- UDP-N-acetyl-D-mannosamine + Undecaprenyl diphospho N-acetyl-glucosamine → UDP + N-Acetyl-beta-D-mannosaminyl-1,4-N-acetyl-D- glucosaminyldiphosphoundecaprenol in the cytosol. UDP-N-acetyl-D-mannosamine:N-acetyl-beta-D-glucosaminyldiphosphoundecaprenol beta-1,4-N-acetylmannosaminyltransferase (EC 2.4.1.187), no gene assigned.
Subsystem: poly(ribitol phosphate) wall teichoic acid biosynthesis I (B. subtilis)

- NAD + CoA + 3MOP → NADH + CO2 + 2-Methylbutyryl-CoA in the cytosol. (S)-3-methyl-2-oxopentanoate:NAD+ 2-oxidoreductase (CoA-methylbutanoylating) (EC 1.2.1.-, 1.2.1.25), no gene assigned.
Subsystem: L-isoleucine degradation I

- H2O + NAD + L-Isoleucine → NADH + NH3 + H+ + 3MOP in the cytosol. L-Isoleucine:NAD+ oxidoreductase(deaminating) (EC 1.4.1.9), no gene assigned.
Subsystem: Valine, leucine and isoleucine biosynthesis

- UDP-N-acetylglucosamine + Undecaprenylphosphate → UMP + Undecaprenyl diphospho N-acetyl-glucosamine in the cytosol. UDP-N-acetyl-D-glucosamine:undecaprenyl-phosphate N-acetyl-D-glucosamine phosphotransferase (EC 2.7.8.33), no gene assigned.
Subsystem: enterobacterial common antigen biosynthesis

- 1-4-Dihydroxy-2-naphthoate + Farnesylfarnesylgeraniol → CO2 + PPi + 2-Demethylmenaquinol 8 in the cytosol. 1,4-dihydroxy-2-naphthoate octaprenyltransferase (EC 2.5.1.74), no gene assigned.
- S-Adenosyl-L-methionine + 2-Demethylmenaquinol 8 → S-Adenosyl-homocysteine + H+ + Menaquinol 8 in the cytosol. S-adenosylmethione:2-demthylmenaquinole methyltransferase (menaquinone 8) (EC 2.1.1.163), no gene assigned.
Subsystem: superpathway of chorismate metabolism